One subsystem of Model Exported from COBRA Toolbox (emilpaulitz/PCM), a genome-scale metabolic model of Arabidopsis thaliana: 3 reactions and 10 genes.

1. tetrahydrogeranylgeranyl-diphosphate:NADP+ oxidoreductase, EC 1.3.1.-
   NADPH + H+, proton + Dihydrogeranylgeranyl diphosphate -> NADP+ + Tetrahydrogeranylgeranyl diphosphate  (chloroplast)
   Genes: POR C or AT1G15710 or MOD1 or AT4G13010 or AOR or AT1G74470 or PORB or PYD1 or PORA or PCB2
   KEGG R08755; MetaNetX MNXR112254
   Note: Imported from aragem model, gpr from Uniprot

2. phytyl-diphosphate:NADP+ oxidoreductase, EC 1.3.1.-
   NADPH + Tetrahydrogeranylgeranyl diphosphate -> NADP+ + 2 H+, proton + [PR010401] Phytyl_diphosphate  (chloroplast)
   Genes: POR C or AT1G15710 or MOD1 or AT4G13010 or AOR or AT1G74470 or PORB or PYD1 or PORA or PCB2
   KEGG R08756; MetaNetX MNXR112255
   Note: Imported from aragem model, gpr from Uniprot

3. dihydrogeranylgeranyl-diphosphate:NADP+ oxidoreductase, EC 1.3.1.-
   NADPH + 4 H+, proton + Geranylgeranyl_diphosphate -> NADP+ + Dihydrogeranylgeranyl diphosphate  (chloroplast)
   Genes: POR C or AT1G15710 or MOD1 or AT4G13010 or AOR or AT1G74470 or PORB or PYD1 or PORA or PCB2
   KEGG R08754; MetaNetX MNXR112253
   Note: Imported from aragem model, gpr from Uniprot

Subsystem: MetaCyc:phytyl diphosphate biosynthesis